Porphyrin and chlorophyll metabolism in Treponema pallidum subsp. pallidum
Subsystem of 161.90 (emmamglass/PATHGENN), a genome-scale metabolic model of Treponema pallidum subsp. pallidum. It holds 5 reactions and 8 genes.
The model file names no subsystems; reactions are grouped by the subsystem or pathway that their identifiers have in BiGG, VMH, KEGG or MetaCyc, so a group may be only a fragment of its pathway.
Gene identifiers with a prefix, such as dfg:B0537_14340, appear to be sequence matches in KEGG and can belong to other species.

1. Coproporphyrinogen-Iii:S-Adenosyl-L-Methionine Oxidoreductase(Decarboxylating) (rxn32318_c), EC 1.3.98.3, 1.3.99.22
   2 S-Adenosyl-L-methionine + CoproporphyrinogenIII <-> 2 L-Methionine + ProtoporphyrinogenIX + 2 5'-Deoxyadenosine + 2 CO2  (cytosol)
   Genes: dfg:B0537_14340 or ssg:Selsp_1763

2. (S)-4-Amino-5-oxopentanoate 4,5-aminomutase (rxn38136_c), EC 5.4.3.8
   L-Glutamate1-semialdehyde <-> 5-Aminolevulinate  (cytosol)
   Genes: mgy:MGMSRv2__0130

3. S-Adenosyl-L-Methionine:Cobalt-Precorrin-5B (C1)-Methyltransferase (rxn07587_c), EC 2.1.1.195
   Cobalt-precorrin 5B + S-Adenosyl-L-methionine <-> S-Adenosyl-homocysteine + Cobalt-precorrin 6 + H+  (cytosol)
   Genes: fpr:FP2_02770 or pth:PTH_0951 or fpra:CG447_11805

4. Magnesium-protoporphyrin IX chelatase (rxn38539_c), EC 6.6.1.1
   Mg + Protoporphyrin + H2O + ATP <-> Mg-protoporphyrin IX + ADP + Phosphate + 3 H+  (cytosol)
   Genes: cdh:CDB402_1400

5. alpha-ribazole 5-phosphate phosphatase (rxn03150_c), EC 3.1.3.73
   alpha-Ribazole 5'-phosphate + H2O -> alpha-Ribazole + Phosphate  (cytosol)
   Genes: kre:GWK63_00375

Genes: dfg:B0537_14340, ssg:Selsp_1763, mgy:MGMSRv2__0130, fpr:FP2_02770, pth:PTH_0951, fpra:CG447_11805, cdh:CDB402_1400, kre:GWK63_00375